A KEGG organism pathway
Organism: Sedimentibacter sp. MB35-C1 (Prokaryotes > Bacteria > other Bacillota > Sedimentibacter)
Derived from the reference map by orthology, which does not show that the pathway is active here.
Only part of this genome's gene assignments is listed here.

Reactions:
* D-Tagatose 6-phosphate <=> D-Tagatose 1,6-bisphosphate. D-Tagatose 6-phosphate + ATP <=> D-Tagatose 1,6-bisphosphate + ADP (R03236, EC 2.7.1.11). Catalysed by 6-phosphofructokinase 1: pfkA (RBQ61_14730).
* D-Tagatose 6-phosphate <=> D-Tagatose 1,6-bisphosphate. CTP + D-Tagatose 6-phosphate <=> CDP + D-Tagatose 1,6-bisphosphate (R03237, EC 2.7.1.11). Catalysed by 6-phosphofructokinase 1: pfkA.
* D-Tagatose 6-phosphate <=> D-Tagatose 1,6-bisphosphate. UTP + D-Tagatose 6-phosphate <=> UDP + D-Tagatose 1,6-bisphosphate (R03238, EC 2.7.1.11). Catalysed by 6-phosphofructokinase 1: pfkA.
* D-Tagatose 6-phosphate <=> D-Tagatose 1,6-bisphosphate. ITP + D-Tagatose 6-phosphate <=> IDP + D-Tagatose 1,6-bisphosphate (R03239, EC 2.7.1.11). Catalysed by 6-phosphofructokinase 1: pfkA.
* D-Glucose 1-phosphate <=> UDP-glucose. UTP + D-Glucose 1-phosphate <=> Diphosphate + UDP-glucose (R00289, EC 2.7.7.9). Catalysed by UTP--glucose-1-phosphate uridylyltransferase: galU (RBQ61_02490).

This pathway is Galactose metabolism - Sedimentibacter sp. MB35-C1.
KEGG pathway sedm00052
Class: Metabolism > Carbohydrate metabolism
